Path2Models BMID000000140300: Butanoate metabolism
Organism: Streptococcus pneumoniae (strain 670-6B)
11 reactions and 18 genes.
The model assigns no subsystems; reactions are grouped by the KEGG pathway of their KEGG reaction, so a group may be only a fragment of its pathway. Arrows are two-way because the pipeline did not curate directions.

- H2O + crotonoyl-CoA(4-) <-> (S)-3-hydroxybutanoyl-CoA(4-) in the intracellular. (S)-3-Hydroxybutanoyl-CoA hydro-lyase (EC 4.2.1.-, 4.2.1.116, 4.2.1.17, 4.2.1.55), encoded by MetaCyc_GHX7_489_MONOMER.
- H(+) + CoA + (3S)-3-hydroxy-3-methylglutaryl-CoA(5-) <-> acetoacetyl-CoA(4-) + H2O + acetyl-CoA(4-) in the intracellular. acetyl-CoA:acetoacetyl-CoA C-acetyltransferase (thioester-hydrolysing, carboxymethyl-forming) (EC 2.3.3.10, 4.1.3.5), encoded by SP670_1820.
- CoA + pyruvate <-> acetyl-CoA(4-) + formate in the intracellular. Acetyl-CoA:formate C-acetyltransferase (EC 1.97.1.4, 2.3.1.54), encoded by SP670_0325 or SP670_0537 or SP670_1108 or SP670_1109 or SP670_1110 or SP670_1111 or MetaCyc_GHX7_321_MONOMER or MetaCyc_GHX7_327_MONOMER or MetaCyc_GHX7_537_MONOMER.
- H(+) + CO(2) + reduced ferredoxin + acetyl-CoA(4-) <-> CoA + oxidized ferredoxin + pyruvate in the intracellular. pyruvate:ferredoxin 2-oxidoreductase (CoA-acetylating) (EC 1.2.7.-, 1.2.7.1), encoded by SP670_0325 or SP670_0537 or SP670_1108 or SP670_1109 or SP670_1110 or SP670_1111.
- H(+) + 2 pyruvate <-> CO(2) + 2-acetyllactate in the intracellular. pyruvate:pyruvate acetaldehydetransferase (decarboxylating) (EC 2.2.1.6, 4.1.3.18), encoded by SP670_0519 or SP670_0520 or MetaCyc_GHX7_519_MONOMER or MetaCyc_GHX7_520_MONOMER.
- H(+) + 2-acetyllactate <-> CO(2) + (R)-acetoin in the intracellular. 2-Acetolactate carboxy-lyase (EC 4.1.1.5), encoded by SP670_0905 or MetaCyc_GHX7_901_MONOMER.
- acetyl-CoA(4-) + butyrate <-> butanoyl-CoA + acetate in the intracellular. Butanoyl-CoA:acetate CoA-transferase (EC 2.8.3.8), no gene assigned.
- H(+) + NADH(2-) + butanoyl-CoA <-> butanal + CoA + NAD(+) in the intracellular. butanal:NAD+ oxidoreductase (CoA-acylating) (EC 1.2.1.10, 1.2.1.57), encoded by SP670_2105.
- H(+) + butanal + NADPH <-> butan-1-ol + NADP(+) in the intracellular. R03545 (EC 1.1.1.-), no gene assigned.
- H(+) + NADH(2-) + butanal <-> butan-1-ol + NAD(+) in the intracellular. R03544 (EC 1.1.1.-), no gene assigned.
- acetoacetate + acetyl-CoA(4-) <-> (3S)-3-hydroxy-3-methylglutaryl-CoA(5-) in the intracellular. (S)-3-hydroxy-3-methylglutaryl-CoA acetoacetate-lyase (acetyl-CoA-forming) (EC 4.1.3.4), no gene assigned.

Genes: SP670_1820, SP670_0519, SP670_0520, MetaCyc_GHX7_519_MONOMER, MetaCyc_GHX7_520_MONOMER, SP670_0325, SP670_0537, SP670_1108, SP670_1109, SP670_1110, SP670_1111, MetaCyc_GHX7_321_MONOMER, MetaCyc_GHX7_327_MONOMER, MetaCyc_GHX7_537_MONOMER, SP670_2105, SP670_0905, MetaCyc_GHX7_901_MONOMER, MetaCyc_GHX7_489_MONOMER